Pathway: Phenylalanine metabolism - Rhodopseudomonas palustris HaA2
KEGG pathway rpb00360
Organism: Rhodopseudomonas palustris HaA2 (Prokaryotes > Bacteria > Alphaproteobacteria > Rhodopseudomonas)
Derived from the reference map by orthology, which does not show that the pathway is active here.
Class: Metabolism > Amino acid metabolism

[Phenylacetate degradation, phenylaxetate => acetyl-CoA/succinyl-CoA (module M00878, partly present)]
Step 1: Phenylacetic acid => Phenylacetyl-CoA. ATP + Phenylacetic acid + CoA <=> AMP + Diphosphate + Phenylacetyl-CoA (R02539, EC 6.2.1.30). Catalysed by phenylacetate-CoA ligase: RPB_1237, RPB_3634.
Step 2: Phenylacetyl-CoA => 2-(1,2-Epoxy-1,2-dihydrophenyl)acetyl-CoA. Phenylacetyl-CoA + Oxygen + NADPH + H+ <=> 2-(1,2-Epoxy-1,2-dihydrophenyl)acetyl-CoA + H2O + NADP+ (R09838, EC 1.14.13.149). Catalysed by ring-1,2-phenylacetyl-CoA epoxidase subunit PaaA: RPB_3641; ring-1,2-phenylacetyl-CoA epoxidase subunit PaaB: RPB_3640; ring-1,2-phenylacetyl-CoA epoxidase subunit PaaC: RPB_3639; ring-1,2-phenylacetyl-CoA epoxidase subunit PaaD: RPB_3638; ring-1,2-phenylacetyl-CoA epoxidase subunit PaaE: RPB_3637.
Step 3: 2-(1,2-Epoxy-1,2-dihydrophenyl)acetyl-CoA <=> 2-Oxepin-2(3H)-ylideneacetyl-CoA (R09837, EC 5.3.3.18). Catalysed by 2-(1,2-epoxy-1,2-dihydrophenyl)acetyl-CoA isomerase: RPB_0555, RPB_3605.
Step 4: 2-Oxepin-2(3H)-ylideneacetyl-CoA => 3-Oxo-5,6-dehydrosuberyl-CoA semialdehyde. 2-Oxepin-2(3H)-ylideneacetyl-CoA + H2O <=> 3-Oxo-5,6-dehydrosuberyl-CoA semialdehyde (R09836, EC 3.3.2.12). Catalysed by oxepin-CoA hydrolase / 3-oxo-5,6-dehydrosuberyl-CoA semialdehyde dehydrogenase: RPB_3636.
Step 5: 3-Oxo-5,6-dehydrosuberyl-CoA semialdehyde => 3-Oxo-5,6-dehydrosuberyl-CoA. 3-Oxo-5,6-dehydrosuberyl-CoA semialdehyde + NADP+ + H2O <=> 3-Oxo-5,6-dehydrosuberyl-CoA + NADPH + H+ (R09820, EC 1.2.1.91). Catalysed by oxepin-CoA hydrolase / 3-oxo-5,6-dehydrosuberyl-CoA semialdehyde dehydrogenase: RPB_3636.
Step 6: 3-Oxo-5,6-dehydrosuberyl-CoA => 5-Carboxy-2-pentenoyl-CoA. 3-Oxo-5,6-dehydrosuberyl-CoA + CoA <=> 5-Carboxy-2-pentenoyl-CoA + Acetyl-CoA (R09839, EC 2.3.1.223). Catalysed by 2-(1,2-epoxy-1,2-dihydrophenyl)acetyl-CoA isomerase: RPB_0555, RPB_3605.
Step 7: 5-Carboxy-2-pentenoyl-CoA => (3S)-3-Hydroxyadipyl-CoA. 5-Carboxy-2-pentenoyl-CoA + H2O <=> (3S)-3-Hydroxyadipyl-CoA (R06942, EC 4.2.1.17). Catalysed by enoyl-CoA hydratase: RPB_3557.
Step 8: (3S)-3-Hydroxyadipyl-CoA => 3-Oxoadipyl-CoA. (3S)-3-Hydroxyadipyl-CoA + NAD+ <=> 3-Oxoadipyl-CoA + NADH + H+ (R06941, EC 1.1.1.157). Catalysed by 3-hydroxybutyryl-CoA dehydrogenase: RPB_0821.
Step 9: 3-Oxoadipyl-CoA => Succinyl-CoA. Reaction R00829. No gene is listed for this step.

[Further reactions]
trans-Cinnamate => cis-3-(3-Carboxyethenyl)-3,5-cyclohexadiene-1,2-diol. trans-Cinnamate + Oxygen + NADH + H+ <=> cis-3-(3-Carboxyethenyl)-3,5-cyclohexadiene-1,2-diol + NAD+ (R06783, EC 1.14.12.19). Catalysed by 3-phenylpropionate/trans-cinnamate dioxygenase ferredoxin reductase component: RPB_3656.
trans-3-Hydroxycinnamate => trans-2,3-Dihydroxycinnamate. trans-3-Hydroxycinnamate + Oxygen + NADH + H+ <=> trans-2,3-Dihydroxycinnamate + H2O + NAD+ (R06787, EC 1.14.13.127). Catalysed by 3-(3-hydroxy-phenyl)propionate hydroxylase: RPB_0903.
3-(3-Hydroxyphenyl)propanoic acid => 3-(2,3-Dihydroxyphenyl)propanoate. 3-(3-Hydroxyphenyl)propanoic acid + Oxygen + NADH + H+ <=> 3-(2,3-Dihydroxyphenyl)propanoate + H2O + NAD+ (R06786, EC 1.14.13.127). Catalysed by 3-(3-hydroxy-phenyl)propionate hydroxylase: RPB_0903.
Phenylpropanoate => cis-3-(Carboxy-ethyl)-3,5-cyclo-hexadiene-1,2-diol. Phenylpropanoate + Oxygen + NADH + H+ <=> cis-3-(Carboxy-ethyl)-3,5-cyclo-hexadiene-1,2-diol + NAD+ (R06782, EC 1.14.12.19). Catalysed by 3-phenylpropionate/trans-cinnamate dioxygenase ferredoxin reductase component: RPB_3656.
Phenylacetyl-CoA => Phenylacetic acid. Phenylacetyl-CoA + H2O <=> Phenylacetic acid + CoA (R09840, EC 3.1.2.-). Catalysed by acyl-CoA thioesterase: RPB_3635.
Phenyllactate <=> Phenylpyruvate. Phenyllactate + NAD+ <=> Phenylpyruvate + NADH + H+ (R01370, EC 1.1.1.237). Catalysed by hydroxycarboxylate dehydrogenase B: RPB_1710.
Phenylpyruvate <=> L-Phenylalanine. L-Phenylalanine + 2-Oxoglutarate <=> Phenylpyruvate + L-Glutamate (R00694, EC 2.6.1.1, 2.6.1.9). Catalysed by aspartate aminotransferase: RPB_1297; histidinol-phosphate aminotransferase: RPB_4254.
D-Phenylalanine => Phenylpyruvate. D-Phenylalanine + H2O + Quinone <=> Phenylpyruvate + Ammonia + Hydroquinone (R01374, EC 1.4.5.1). Catalysed by D-amino-acid dehydrogenase: RPB_1124, RPB_1503.
D-Phenylalanine <=> Phenylpyruvate. D-Phenylalanine + 2-Oxoglutarate <=> Phenylpyruvate + D-Glutamate (R01582, EC 2.6.1.21). Catalysed by D-alanine transaminase: RPB_2879.
2-Phenylacetamide => Phenylacetic acid. 2-Phenylacetamide + H2O <=> Phenylacetic acid + Ammonia (R02540, EC 3.5.1.4). Catalysed by amidase: RPB_0691, RPB_0940, RPB_1679, RPB_1820, RPB_1896, RPB_2085, RPB_2551, RPB_3629.
L-Phenylalanine => N-Acetyl-L-phenylalanine. Acetyl-CoA + L-Phenylalanine <=> CoA + N-Acetyl-L-phenylalanine (R00693, EC 2.3.1.53). Catalysed by L-phenylalanine/L-methionine N-acetyltransferase: RPB_4402.
L-Phenylalanine => 2-Phenylacetamide. L-Phenylalanine + Oxygen <=> 2-Phenylacetamide + CO2 (R00698, EC 1.11.1.21). Catalysed by catalase-peroxidase: RPB_0610.
L-Phenylalanine => Phenethylamine. L-Phenylalanine <=> Phenethylamine + CO2 (R00699, EC 4.1.1.28). Catalysed by aromatic-L-amino-acid/L-tryptophan decarboxylase: RPB_4283.
Phenethylamine <=> Phenylacetaldehyde. Phenethylamine + Oxygen + H2O <=> Phenylacetaldehyde + Ammonia + Hydrogen peroxide (R02613, EC 1.4.3.21, 1.4.3.4). Catalysed by monoamine oxidase: RPB_0104; primary-amine oxidase: RPB_1133.
Phenyllactate <=> Phenylpyruvate. Phenyllactate + NADP+ <=> Phenylpyruvate + NADPH + H+ (R01371, EC 1.1.1.237). Catalysed by hydroxycarboxylate dehydrogenase B: RPB_1710.

[Compounds on the reference map, across all species]
Pyruvate; Acetyl-CoA; Succinate; L-Phenylalanine; L-Tyrosine; Acetaldehyde; Succinyl-CoA; Fumarate; Phenylpyruvate; trans-Cinnamate; Benzoyl-CoA; Phenylacetyl-CoA; 2-Hydroxy-2,4-pentadienoate; Phenylacetaldehyde; 4-Hydroxyphenylacetate; 3-(2-Hydroxyphenyl)propanoate; trans-2-Hydroxycinnamate; alpha-Oxo-benzeneacetic acid; 3-Oxoadipyl-CoA; D-Phenylalanine; 2-Phenylacetamide; 2-Hydroxy-3-phenylpropenoate; N-Acetyl-L-phenylalanine; 4-Hydroxy-2-oxopentanoate; 3-(2,3-Dihydroxyphenyl)propanoate; Phenylacetylglutamine; 2-Hydroxy-6-oxonona-2,4-diene-1,9-dioate; Phenethylamine; 3-Hydroxyphenylacetate; Phenylacetylglycine; Phenyllactate; Phenylpropanoate; 2-Hydroxyphenylacetate; Phenylethyl alcohol; 2,6-Dihydroxyphenylacetate; Phenylacetic acid; 3-(3-Hydroxyphenyl)propanoic acid; cis-3-(Carboxy-ethyl)-3,5-cyclo-hexadiene-1,2-diol; trans-3-Hydroxycinnamate; cis-3-(3-Carboxyethenyl)-3,5-cyclohexadiene-1,2-diol; trans-2,3-Dihydroxycinnamate; 2-Hydroxy-6-ketononatrienedioate; 5-Carboxy-2-pentenoyl-CoA; (3S)-3-Hydroxyadipyl-CoA; Phenylglyoxylyl-CoA; 3-Oxo-5,6-dehydrosuberyl-CoA; 3-Oxo-5,6-dehydrosuberyl-CoA semialdehyde; 2-Oxepin-2(3H)-ylideneacetyl-CoA; 2-(1,2-Epoxy-1,2-dihydrophenyl)acetyl-CoA

[Related pathways]
Glycolysis / Gluconeogenesis; Citrate cycle (TCA cycle); Tyrosine metabolism; Benzoate degradation; Phenylalanine, tyrosine and tryptophan biosynthesis; Styrene degradation
